A KEGG organism pathway
Organism: Saliniradius amylolyticus (Prokaryotes > Bacteria > other Gammaproteobacteria > Saliniradius) (part 7 of 8)
Projected from a reference pathway through KEGG orthologs, so not all of it need apply to this organism.

[Further reactions]
Cob(I)yrinate a,c diamide <=> Adenosyl cobyrinate a,c diamide. Cob(I)yrinate a,c diamide + ATP <=> Adenosyl cobyrinate a,c diamide + Triphosphate (R05220, EC 2.5.1.17). Catalysed by cob(I)alamin adenosyltransferase: mmaB.
1-(5'-Phosphoribosyl)-5-amino-4-imidazolecarboxamide <=> 5-Amino-4-imidazolecarboxyamide. 1-(5'-Phosphoribosyl)-5-amino-4-imidazolecarboxamide + Diphosphate <=> 5-Amino-4-imidazolecarboxyamide + 5-Phospho-alpha-D-ribose 1-diphosphate (R04378, EC 2.4.2.7). Catalysed by adenine phosphoribosyltransferase: aprT.
Dimethylallyl diphosphate <=> tRNA containing 6-isopentenyladenosine. Dimethylallyl diphosphate + tRNA adenine <=> Diphosphate + tRNA containing 6-isopentenyladenosine (R01122, EC 2.5.1.75). Catalysed by tRNA dimethylallyltransferase: miaA (HMF8227_02825).
3-Methyl-2-oxobutanoic acid <=> L-Valine. L-Valine + Pyruvate <=> 3-Methyl-2-oxobutanoic acid + L-Alanine (R01215, EC 2.6.1.66). Catalysed by alanine-synthesizing transaminase: alaA.
3-Methyl-2-oxobutanoic acid <=> L-Valine. L-Valine + H2O + NAD+ <=> 3-Methyl-2-oxobutanoic acid + Ammonia + NADH + H+ (R01434, EC 1.4.1.9). Catalysed by leucine dehydrogenase: HMF8227_00852.
3-Methyl-2-oxobutanoic acid <=> [Dihydrolipoyllysine-residue (2-methylpropanoyl)transferase] S-(2-methylpropanoyl)dihydrolipoyllysine. 3-Methyl-2-oxobutanoic acid + Enzyme N6-(lipoyl)lysine <=> [Dihydrolipoyllysine-residue (2-methylpropanoyl)transferase] S-(2-methylpropanoyl)dihydrolipoyllysine + CO2 (R01701, EC 1.2.4.4). Catalysed by 2-oxoisovalerate dehydrogenase E1 component subunit alpha: HMF8227_01397; 2-oxoisovalerate dehydrogenase E1 component subunit beta: HMF8227_01398.
2-Oxobutanoate <=> 2-(alpha-Hydroxypropyl)thiamine diphosphate. 2-Oxobutanoate + Thiamin diphosphate <=> 2-(alpha-Hydroxypropyl)thiamine diphosphate + CO2 (R10996, EC 1.2.4.4). Catalysed by 2-oxoisovalerate dehydrogenase E1 component subunit alpha: HMF8227_01397; 2-oxoisovalerate dehydrogenase E1 component subunit beta: HMF8227_01398.
2-(alpha-Hydroxypropyl)thiamine diphosphate <=> Enzyme N6-(S-propyldihydrolipoyl)lysine. 2-(alpha-Hydroxypropyl)thiamine diphosphate + Enzyme N6-(lipoyl)lysine <=> Enzyme N6-(S-propyldihydrolipoyl)lysine + Thiamin diphosphate (R10997, EC 1.2.4.4). Catalysed by 2-oxoisovalerate dehydrogenase E1 component subunit alpha: HMF8227_01397; 2-oxoisovalerate dehydrogenase E1 component subunit beta: HMF8227_01398.
(S)-3-Methyl-2-oxopentanoic acid <=> L-Isoleucine. L-Isoleucine + NAD+ + H2O <=> (S)-3-Methyl-2-oxopentanoic acid + Ammonia + NADH + H+ (R02196, EC 1.4.1.9). Catalysed by leucine dehydrogenase: HMF8227_00852.
(S)-3-Methyl-2-oxopentanoic acid <=> [Dihydrolipoyllysine-residue (2-methylpropanoyl)transferase] S-(2-methylbutanoyl)dihydrolipoyllysine. (S)-3-Methyl-2-oxopentanoic acid + Enzyme N6-(lipoyl)lysine <=> [Dihydrolipoyllysine-residue (2-methylpropanoyl)transferase] S-(2-methylbutanoyl)dihydrolipoyllysine + CO2 (R04225, EC 1.2.4.4). Catalysed by 2-oxoisovalerate dehydrogenase E1 component subunit alpha: HMF8227_01397; 2-oxoisovalerate dehydrogenase E1 component subunit beta: HMF8227_01398.
(S)-2-Methylbutanoyl-CoA <=> [Dihydrolipoyllysine-residue (2-methylpropanoyl)transferase] S-(2-methylbutanoyl)dihydrolipoyllysine. (S)-2-Methylbutanoyl-CoA + Enzyme N6-(dihydrolipoyl)lysine <=> CoA + [Dihydrolipoyllysine-residue (2-methylpropanoyl)transferase] S-(2-methylbutanoyl)dihydrolipoyllysine (R03174, EC 2.3.1.168). Catalysed by 2-oxoisovalerate dehydrogenase E2 component (dihydrolipoyl transacylase): bkdB.
D-Fructose <=> D-Fructose 6-phosphate. ATP + D-Fructose <=> ADP + D-Fructose 6-phosphate (R00760, EC 2.7.1.4). Catalysed by fructokinase: scrK (HMF8227_01516).
D-Fructose 1-phosphate <=> Glycerone phosphate. D-Fructose 1-phosphate <=> Glycerone phosphate + D-Glyceraldehyde (R02568, EC 4.1.2.13). Catalysed by fructose-bisphosphate aldolase, class I: aldO.
alpha-D-Glucose <=> beta-D-Glucose (R01602, EC 5.1.3.3). Catalysed by aldose 1-epimerase: galM.
beta-D-Glucose <=> beta-D-Glucose 6-phosphate. ATP + beta-D-Glucose <=> ADP + beta-D-Glucose 6-phosphate (R01600, EC 2.7.1.2). Catalysed by glucokinase: HMF8227_01665; glucokinase: HMF8227_01509.
alpha-D-Glucose 6-phosphate <=> alpha-D-Glucose. Protein N(pi)-phospho-L-histidine + D-Glucose <=> Protein histidine + alpha-D-Glucose 6-phosphate (R02738, EC 2.7.1.199). Catalysed by sugar PTS system EIIA component: nagE (HMF8227_01644).
CTP <=> CMP. CTP + H2O <=> CMP + Diphosphate (R00515, EC 3.6.1.9, 3.6.1.-). Catalysed by nucleoside triphosphate diphosphatase: mazG; nucleoside triphosphate pyrophosphatase: HMF8227_00290.
CMP <=> Cytosine. CMP + H2O <=> Cytosine + D-Ribose 5-phosphate (R00510, EC 3.2.2.10). Catalysed by pyrimidine/purine-5'-nucleotide nucleosidase: HMF8227_02171.
CMP <=> Cytidine. CMP + H2O <=> Cytidine + Orthophosphate (R00511, EC 3.1.3.5). Catalysed by 5'/3'-nucleotidase: surE; 5'-nucleotidase / UDP-sugar diphosphatase: ushA.
Uracil <=> Cytosine. Cytosine + H2O <=> Uracil + Ammonia (R00974, EC 3.5.4.1). Catalysed by cytosine/creatinine deaminase: codA (HMF8227_01761).
CMP <=> Cytidine. ATP + Cytidine <=> ADP + CMP (R00513, EC 2.7.1.48). Catalysed by uridine kinase: HMF8227_02606.
CMP <=> Cytidine. UTP + Cytidine <=> UDP + CMP (R00516). Catalysed by uridine kinase: HMF8227_02606.
CMP <=> Cytidine. GTP + Cytidine <=> GDP + CMP (R00517, EC 2.7.1.48). Catalysed by uridine kinase: HMF8227_02606.
CMP <=> Cytidine. dATP + Cytidine <=> dADP + CMP (R01548). Catalysed by uridine kinase: HMF8227_02606.
CMP <=> Cytidine. dGTP + Cytidine <=> dGDP + CMP (R02091). Catalysed by uridine kinase: HMF8227_02606.
CMP <=> Cytidine. dCTP + Cytidine <=> dCDP + CMP (R02371). Catalysed by uridine kinase: HMF8227_02606.
CMP <=> Cytidine. dUTP + Cytidine <=> dUDP + CMP (R02372). Catalysed by uridine kinase: HMF8227_02606.
CDP <=> CMP. ATP + CMP <=> ADP + CDP (R00512, EC 2.7.4.25). Catalysed by CMP/dCMP kinase: HMF8227_01565.
dCTP <=> dUTP. dCTP + H2O <=> dUTP + Ammonia (R02325, EC 3.5.4.13). Catalysed by dCTP deaminase: HMF8227_01056.
dUDP <=> dUMP. ATP + dUMP <=> ADP + dUDP (R02098, EC 2.7.4.9). Catalysed by dTMP kinase: HMF8227_01545.
Glutaconyl-1-CoA <=> Crotonoyl-CoA. Glutaconyl-1-CoA <=> Crotonoyl-CoA + CO2 (R03028, EC 1.3.8.6, 7.2.4.5). Catalysed by carboxybiotin decarboxylase: oadB.
D-Lysine <=> 6-Amino-2-oxohexanoate. D-Lysine + 2-Oxo acid <=> 6-Amino-2-oxohexanoate + D-Amino acid (R02851, EC 2.6.1.21). Catalysed by D-alanine transaminase: HMF8227_01692.
L-Serine <=> Dehydroalanine. L-Serine <=> Dehydroalanine + H2O (R00590, EC 4.3.1.17). Catalysed by L-serine dehydratase: sdaA.
L-Serine <=> 5,10-Methylenetetrahydromethanopterin. L-Serine + 5,6,7,8-Tetrahydromethanopterin <=> 5,10-Methylenetetrahydromethanopterin + Glycine + H2O (R09099, EC 2.1.2.1). Catalysed by glycine hydroxymethyltransferase: glyA.
Chitin <=> N-Acetyl-D-glucosamine. Chitin + H2O <=> N-Acetyl-D-glucosamine + Chitin (R01206, EC 3.2.1.14). Catalysed by chitinase: HMF8227_02405.
Chitin <=> Chitobiose. Chitin + H2O <=> Chitobiose + Chitin (R02334, EC 3.2.1.14). Catalysed by chitinase: HMF8227_02405.
Chitobiose <=> N-Acetyl-D-glucosamine. Chitobiose + H2O <=> 2 N-Acetyl-D-glucosamine (R00022, EC 3.2.1.52). Catalysed by beta-N-acetylhexosaminidase: HMF8227_02658; hexosaminidase: HMF8227_01498.
Uroporphyrinogen I <=> Coproporphyrinogen I. Uroporphyrinogen I <=> Coproporphyrinogen I + 4 CO2 (R04972, EC 4.1.1.37). Catalysed by uroporphyrinogen decarboxylase: hemE.
Heme <=> Heme O. Heme + H2O + trans,trans-Farnesyl diphosphate <=> Heme O + Diphosphate (R07411, EC 2.5.1.141). Catalysed by heme o synthase: cyoE (HMF8227_00081).
Heme O <=> Heme A. Heme O + H2O + 2 Acceptor <=> Heme A + 2 Reduced acceptor (R07412, EC 1.17.99.9). Catalysed by heme a synthase: HMF8227_00080.
L-Proline <=> Hydroxyproline. L-Proline + 2-Oxoglutarate + Oxygen <=> Hydroxyproline + Succinate + CO2 (R01252, EC 1.14.11.2). Catalysed by prolyl 4-hydroxylase: HMF8227_00613.
Hydroxyproline <=> L-1-Pyrroline-3-hydroxy-5-carboxylate. Hydroxyproline + NAD+ <=> L-1-Pyrroline-3-hydroxy-5-carboxylate + NADH + H+ (R03291, EC 1.5.1.2). Catalysed by pyrroline-5-carboxylate reductase: proC.
Hydroxyproline <=> L-1-Pyrroline-3-hydroxy-5-carboxylate. Hydroxyproline + NADP+ <=> L-1-Pyrroline-3-hydroxy-5-carboxylate + NADPH + H+ (R03293, EC 1.5.1.2). Catalysed by pyrroline-5-carboxylate reductase: proC.
alpha-D-Ribose 1-phosphate <=> D-Ribose 5-phosphate (R01057, EC 5.4.2.2). Catalysed by phosphoglucomutase: HMF8227_01654.
UMP <=> UTP. UTP + H2O <=> UMP + Diphosphate (R00662, EC 3.6.1.9, 3.6.1.-). Catalysed by nucleoside triphosphate diphosphatase: mazG; nucleoside triphosphate pyrophosphatase: HMF8227_00290.
UMP <=> Uridine. UMP + H2O <=> Uridine + Orthophosphate (R00963, EC 3.1.3.5). Catalysed by 5'/3'-nucleotidase: surE; 5'-nucleotidase / UDP-sugar diphosphatase: ushA.
UMP <=> Uridine. UTP + Uridine <=> UDP + UMP (R00967). Catalysed by uridine kinase: HMF8227_02606.
UMP <=> Uridine. GTP + Uridine <=> GDP + UMP (R00968, EC 2.7.1.48). Catalysed by uridine kinase: HMF8227_02606.
UMP <=> Uridine. ITP + Uridine <=> IDP + UMP (R00970). Catalysed by uridine kinase: HMF8227_02606.
UMP <=> Uridine. dGTP + Uridine <=> dGDP + UMP (R01880). Catalysed by uridine kinase: HMF8227_02606.
UMP <=> Uridine. dTTP + Uridine <=> dTDP + UMP (R02097). Catalysed by uridine kinase: HMF8227_02606.
UMP <=> Uridine. dCTP + Uridine <=> dCDP + UMP (R02327). Catalysed by uridine kinase: HMF8227_02606.
UMP <=> Uridine. dUTP + Uridine <=> dUDP + UMP (R02332). Catalysed by uridine kinase: HMF8227_02606.
UMP <=> Uracil. UMP + H2O <=> Uracil + D-Ribose 5-phosphate (R12955, EC 3.2.2.10). Catalysed by pyrimidine/purine-5'-nucleotide nucleosidase: HMF8227_02171.
Riboflavin <=> FMN. FMN + H2O <=> Riboflavin + Orthophosphate (R00548, EC 3.1.3.102). Catalysed by FMN hydrolase / 5-amino-6-(5-phospho-D-ribitylamino)uracil phosphatase: HMF8227_02920.
Thiamin diphosphate <=> Thiamin monophosphate. Thiamin diphosphate + H2O <=> Thiamin monophosphate + Orthophosphate (R00615, EC 3.6.1.-). Catalysed by ribosome biogenesis GTPase / thiamine phosphate phosphatase: rsgA.
Thiamin diphosphate <=> Thiamin triphosphate. Thiamin diphosphate + ADP <=> Thiamin triphosphate + AMP (R11319, EC 2.7.4.3). Catalysed by adenylate kinase: HMF8227_00874.
Inositol 1-phosphate <=> myo-Inositol. Inositol 1-phosphate + H2O <=> myo-Inositol + Orthophosphate (R01185, EC 3.1.3.25). Catalysed by myo-inositol-1(or 4)-monophosphatase: impA.
Menaquinone <=> Menaquinol. Menaquinone + H+ + NADH <=> Menaquinol + NAD+ (R02964, EC 1.6.5.2). Catalysed by NAD(P)H dehydrogenase (quinone): wrbA (HMF8227_01386).
2-Polyprenyl-6-methoxyphenol <=> 2-Polyprenyl-6-methoxy-1,4-benzoquinone. 2-Polyprenyl-6-methoxyphenol + Oxygen <=> 2-Polyprenyl-6-methoxy-1,4-benzoquinone + H2O (R08773, EC 1.14.13.-). Catalysed by 2-octaprenyl-6-methoxyphenol hydroxylase: ubiI.
2-Polyprenyl-6-methoxy-1,4-benzoquinone <=> 2-Polyprenyl-3-methyl-6-methoxy-1,4-benzoquinone. 2-Polyprenyl-6-methoxy-1,4-benzoquinone + S-Adenosyl-L-methionine <=> 2-Polyprenyl-3-methyl-6-methoxy-1,4-benzoquinone + S-Adenosyl-L-homocysteine (R08774). Catalysed by demethylmenaquinone methyltransferase / 2-methoxy-6-polyprenyl-1,4-benzoquinol methylase: ubiE.
2-Polyprenyl-3-methyl-6-methoxy-1,4-benzoquinone <=> 2-Polyprenyl-3-methyl-5-hydroxy-6-methoxy-1,4-benzoquinone. 2-Polyprenyl-3-methyl-6-methoxy-1,4-benzoquinone + Reduced acceptor + Oxygen <=> 2-Polyprenyl-3-methyl-5-hydroxy-6-methoxy-1,4-benzoquinone + Acceptor + H2O (R08775, EC 1.14.13.-). Catalysed by 3-demethoxyubiquinol 3-hydroxylase: ubiF.
Links Ubiquinol and Ubiquinone. 2 Ubiquinol + Oxygen + 4 H+ <=> 2 Ubiquinone + 2 H2O + 4 H+ (R11325, EC 7.1.1.7). Catalysed by cytochrome bd ubiquinol oxidase subunit I: cydA (HMF8227_01755); cytochrome bd ubiquinol oxidase subunit II: cydB (HMF8227_01754).
meso-2,6-Diaminoheptanedioate <=> UDP-N-acetylmuramoyl-L-alanyl-gamma-D-glutamyl-meso-2,6-diaminopimelate. ATP + UDP-N-acetylmuramoyl-L-alanyl-D-glutamate + meso-2,6-Diaminoheptanedioate <=> ADP + Orthophosphate + UDP-N-acetylmuramoyl-L-alanyl-gamma-D-glutamyl-meso-2,6-diaminopimelate (R02788, EC 6.3.2.13). Catalysed by UDP-N-acetylmuramoyl-L-alanyl-D-glutamate--2,6-diaminopimelate ligase: murE (HMF8227_02475).
UDP-N-acetylmuramoyl-L-alanyl-gamma-D-glutamyl-meso-2,6-diaminopimelate <=> UDP-N-acetylmuramoyl-L-alanyl-D-glutamyl-6-carboxy-L-lysyl-D-alanyl-D-alanine. ATP + UDP-N-acetylmuramoyl-L-alanyl-gamma-D-glutamyl-meso-2,6-diaminopimelate + D-Alanyl-D-alanine <=> ADP + Orthophosphate + UDP-N-acetylmuramoyl-L-alanyl-D-glutamyl-6-carboxy-L-lysyl-D-alanyl-D-alanine (R04617, EC 6.3.2.10). Catalysed by UDP-N-acetylmuramoyl-tripeptide--D-alanyl-D-alanine ligase: murF (HMF8227_02474).
UDP-N-acetylmuramoyl-L-alanyl-D-glutamyl-6-carboxy-L-lysyl-D-alanyl-D-alanine <=> Undecaprenyl-diphospho-N-acetylmuramoyl-L-alanyl-D-glutamyl-meso-2,6-diaminopimeloyl-D-alanyl-D-alanine. UDP-N-acetylmuramoyl-L-alanyl-D-glutamyl-6-carboxy-L-lysyl-D-alanyl-D-alanine + di-trans,poly-cis-Undecaprenyl phosphate <=> UMP + Undecaprenyl-diphospho-N-acetylmuramoyl-L-alanyl-D-glutamyl-meso-2,6-diaminopimeloyl-D-alanyl-D-alanine (R05630, EC 2.7.8.13). Catalysed by phospho-N-acetylmuramoyl-pentapeptide-transferase: mraY (HMF8227_02473).
Undecaprenyl-diphospho-N-acetylmuramoyl-L-alanyl-D-glutamyl-meso-2,6-diaminopimeloyl-D-alanyl-D-alanine <=> Undecaprenyl-diphospho-N-acetylmuramoyl-(N-acetylglucosamine)-L-alanyl-D-glutamyl-meso-2,6-diaminopimeloyl-D-alanyl-D-alanine. Undecaprenyl-diphospho-N-acetylmuramoyl-L-alanyl-D-glutamyl-meso-2,6-diaminopimeloyl-D-alanyl-D-alanine + UDP-N-acetyl-alpha-D-glucosamine <=> Undecaprenyl-diphospho-N-acetylmuramoyl-(N-acetylglucosamine)-L-alanyl-D-glutamyl-meso-2,6-diaminopimeloyl-D-alanyl-D-alanine + UDP (R05032, EC 2.4.1.227). Catalysed by UDP-N-acetylglucosamine--N-acetylmuramyl-(pentapeptide) pyrophosphoryl-undecaprenol N-acetylglucosamine transferase: murG (HMF8227_02470).
UDP-glucose <=> D-Glucose 1-phosphate. UDP-glucose + H2O <=> UMP + D-Glucose 1-phosphate (R00287, EC 3.6.1.9). Catalysed by nucleoside triphosphate diphosphatase: mazG.
Sucrose <=> D-Glucose + D-Fructose. Sucrose + H2O <=> D-Fructose + D-Glucose (R00801, EC 3.2.1.20). Catalysed by alpha-glucosidase: malZ (HMF8227_00573).
alpha,alpha-Trehalose <=> D-Glucose. alpha,alpha-Trehalose + Orthophosphate <=> D-Glucose + beta-D-Glucose 1-phosphate (R02727, EC 2.4.1.64). Catalysed by alpha,alpha-trehalose phosphorylase: HMF8227_02518.
Cellobiose <=> D-Glucose. Cellobiose + H2O <=> 2 D-Glucose (R00306, EC 3.2.1.21). Catalysed by beta-glucosidase: bglX; beta-glucosidase: bglB.
Cellodextrin <=> Cellobiose. Cellodextrin + (n-2) H2O <=> (n-2) D-Glucose + Cellobiose (R02887, EC 3.2.1.21). Catalysed by beta-glucosidase: bglX; beta-glucosidase: bglB.
beta-D-Glucoside <=> D-Glucose. beta-D-Glucoside + H2O <=> D-Glucose + ROH (R03527, EC 3.2.1.21). Catalysed by beta-glucosidase: bglX; beta-glucosidase: bglB.
D-Glucuronolactone <=> D-Glucarate. D-Glucuronolactone + NAD+ + 2 H2O <=> D-Glucarate + NADH + H+ (R02957, EC 1.2.1.3). Catalysed by aldehyde dehydrogenase (NAD+): HMF8227_00223, HMF8227_02833.
Indole-3-acetaldehyde <=> Indole-3-acetate. Indole-3-acetaldehyde + NAD+ + H2O <=> Indole-3-acetate + NADH + H+ (R02678, EC 1.2.1.3). Catalysed by aldehyde dehydrogenase (NAD+): HMF8227_00223, HMF8227_02833.
L-Formylkynurenine <=> Formylanthranilate. L-Formylkynurenine + H2O <=> Formylanthranilate + L-Alanine (R03936, EC 3.7.1.3). Catalysed by kynureninase: kynU.
Anthranilate <=> L-Kynurenine. L-Kynurenine + H2O <=> Anthranilate + L-Alanine (R00987, EC 3.7.1.3). Catalysed by kynureninase: kynU.
3-Hydroxyanthranilate <=> Cinnavalininate. 2 3-Hydroxyanthranilate + 4 Oxygen <=> Cinnavalininate + 2 Superoxide + 2 Hydrogen peroxide + 2 H+ (R02670, EC 1.11.1.21). Catalysed by catalase-peroxidase: katG.
Nicotinate D-ribonucleotide <=> Deamino-NAD+. Deamino-NAD+ + H2O <=> AMP + Nicotinate D-ribonucleotide (R03004, EC 3.6.1.22, 3.6.1.9). Catalysed by NAD+ diphosphatase: nudC (HMF8227_02080), HMF8227_02817; nucleoside triphosphate diphosphatase: mazG.
Nicotinate D-ribonucleotide <=> Nicotinate D-ribonucleoside. Nicotinate D-ribonucleotide + H2O <=> Nicotinate D-ribonucleoside + Orthophosphate (R03346, EC 3.1.3.5). Catalysed by 5'/3'-nucleotidase: surE; 5'-nucleotidase / UDP-sugar diphosphatase: ushA.
NAD+ <=> NADP+. ATP + NAD+ <=> ADP + NADP+ (R00104, EC 2.7.1.23). Catalysed by NAD+ kinase: ppnK (HMF8227_01809).
NAD+ <=> NADP+. NADPH + NAD+ <=> NADP+ + NADH (R00112, EC 1.6.1.1). Catalysed by NAD(P) transhydrogenase: sthA (HMF8227_02024).
NAD+ <=> Nicotinamide. NAD+ + Histone N6-acetyl-L-lysine + H2O <=> Nicotinamide + Histone-L-lysine + O-Acetyl-ADP-ribose + H+ (R10633, EC 2.3.1.286). Catalysed by NAD-dependent protein deacetylase/lipoamidase: npdA (HMF8227_01491).
NAD+ <=> Nicotinamide. NAD+ + Protein N6-acetyl-L-lysine + H2O <=> Nicotinamide + Protein lysine + O-Acetyl-ADP-ribose + H+ (R10634, EC 2.3.1.286). Catalysed by NAD-dependent protein deacetylase/lipoamidase: npdA.
dGDP <=> dGTP. dGTP + Pyruvate <=> dGDP + Phosphoenolpyruvate (R01858, EC 2.7.1.40). Catalysed by pyruvate kinase: HMF8227_01670.
dGDP <=> dGMP. ATP + dGMP <=> ADP + dGDP (R02090, EC 2.7.4.8). Catalysed by guanylate kinase: HMF8227_02896.
dCDP <=> dCMP. ATP + dCMP <=> ADP + dCDP (R01665, EC 2.7.4.25). Catalysed by CMP/dCMP kinase: HMF8227_01565.
4-Methyl-2-oxopentanoate <=> L-Leucine. L-Leucine + H2O + NAD+ <=> 4-Methyl-2-oxopentanoate + Ammonia + NADH + H+ (R01088, EC 1.4.1.9). Catalysed by leucine dehydrogenase: HMF8227_00852.
Links Enzyme N6-(lipoyl)lysine + 4-Methyl-2-oxopentanoate and [Dihydrolipoyllysine-residue (2-methylpropanoyl)transferase] S-(3-methylbutanoyl)dihydrolipoyllysine. 4-Methyl-2-oxopentanoate + Enzyme N6-(lipoyl)lysine <=> [Dihydrolipoyllysine-residue (2-methylpropanoyl)transferase] S-(3-methylbutanoyl)dihydrolipoyllysine + CO2 (R01702, EC 1.2.4.4). Catalysed by 2-oxoisovalerate dehydrogenase E1 component subunit alpha: HMF8227_01397; 2-oxoisovalerate dehydrogenase E1 component subunit beta: HMF8227_01398.
L-Alanine <=> Pyruvate. L-Alanine + NAD+ + H2O <=> Pyruvate + Ammonia + NADH + H+ (R00396, EC 1.4.1.1). Catalysed by alanine dehydrogenase: pntA (HMF8227_01537).
L-Alanine <=> D-Alanine (R00401, EC 5.1.1.1). Catalysed by alanine racemase: HMF8227_02382.
D-Arginine <=> 5-Guanidino-2-oxopentanoate. D-Arginine + 2-Oxo acid <=> 5-Guanidino-2-oxopentanoate + D-Amino acid (R02924, EC 2.6.1.21). Catalysed by D-alanine transaminase: HMF8227_01692.
Indole <=> L-Tryptophan. L-Serine + Indole <=> L-Tryptophan + H2O (R00674, EC 4.2.1.20). Catalysed by tryptophan synthase alpha chain: trpA; tryptophan synthase beta chain: trpB.
Pyridoxal phosphate <=> Pyridoxamine phosphate. Pyridoxamine phosphate + H2O + Oxygen <=> Pyridoxal phosphate + Ammonia + Hydrogen peroxide (R00277, EC 1.4.3.5). Catalysed by pyridoxamine 5'-phosphate oxidase: pdxH.
D-Gluconic acid <=> D-Glucono-1,5-lactone. D-Glucono-1,5-lactone + H2O <=> D-Gluconic acid (R01519, EC 3.1.1.17). Catalysed by gluconolactonase: HMF8227_00661.
2-Dehydro-3-deoxy-D-gluconate <=> (4S)-4,6-Dihydroxy-2,5-dioxohexanoate. 2-Dehydro-3-deoxy-D-gluconate + NAD+ <=> (4S)-4,6-Dihydroxy-2,5-dioxohexanoate + NADH + H+ (R01542, EC 1.1.1.127). Catalysed by 2-dehydro-3-deoxy-D-gluconate 5-dehydrogenase: HMF8227_02585.
O-Phospho-L-serine <=> L-Cysteine. O-Phospho-L-serine + Hydrogen sulfide <=> L-Cysteine + Orthophosphate (R07274, EC 2.5.1.47). Catalysed by cysteine synthase: cysK, HMF8227_01769.
dTTP <=> dTMP. dTTP + H2O <=> dTMP + Diphosphate (R11323, EC 3.6.1.9, 3.6.1.-). Catalysed by nucleoside triphosphate diphosphatase: mazG; nucleoside triphosphate pyrophosphatase: HMF8227_00290.
dTMP <=> Thymine. dTMP + H2O <=> Thymine + 2-Deoxy-D-ribose 1-phosphate (R12956, EC 3.2.2.10). Catalysed by pyrimidine/purine-5'-nucleotide nucleosidase: HMF8227_02171.
Thymidine <=> dTMP. dTMP + H2O <=> Thymidine + Orthophosphate (R01569, EC 3.1.3.5, 3.1.3.89). Catalysed by 5'/3'-nucleotidase: surE; 5'-nucleotidase: HMF8227_02333; 5'-deoxynucleotidase: yfbR; 5'-nucleotidase / UDP-sugar diphosphatase: ushA.
7,8-Diaminononanoate <=> 8-Amino-7-(carboxyamino)nonanoate. 7,8-Diaminononanoate + CO2 <=> 8-Amino-7-(carboxyamino)nonanoate (R12933, EC 6.3.3.3). Catalysed by dethiobiotin synthetase: bioD.
3-Hydroxypimeloyl-CoA <=> 3-Oxopimeloyl-CoA. 3-Hydroxypimeloyl-CoA + NAD+ <=> 3-Oxopimeloyl-CoA + NADH + H+ (R05305, EC 1.1.1.35). Catalysed by 3-hydroxyacyl-CoA dehydrogenase / enoyl-CoA hydratase / 3-hydroxybutyryl-CoA epimerase: fadJ; 3-hydroxyacyl-CoA dehydrogenase / enoyl-CoA hydratase / 3-hydroxybutyryl-CoA epimerase / enoyl-CoA isomerase: fadB.
3-Oxopimeloyl-CoA <=> Glutaryl-CoA. 3-Oxopimeloyl-CoA + CoA <=> Glutaryl-CoA + Acetyl-CoA (R05586, EC 2.3.1.16). Catalysed by acetyl-CoA acyltransferase: fadA, HMF8227_02839.
Biotin <=> Biotinyl-5'-AMP. ATP + Biotin <=> Diphosphate + Biotinyl-5'-AMP (R01074, EC 6.3.4.15). Catalysed by BirA family transcriptional regulator, biotin operon repressor / biotin---[acetyl-CoA-carboxylase] ligase: birA (HMF8227_00417).
Biotinyl-5'-AMP <=> Holo-[carboxylase]. Biotinyl-5'-AMP + Apo-[carboxylase] <=> AMP + Holo-[carboxylase] (R05145, EC 6.3.4.15). Catalysed by BirA family transcriptional regulator, biotin operon repressor / biotin---[acetyl-CoA-carboxylase] ligase: birA.
HCO3- <=> CO2. HCO3- + H+ <=> CO2 + H2O (R10092, EC 4.2.1.1). Catalysed by carbonic anhydrase: cynT (HMF8227_02964).
Starch <=> Dextrin. Starch <=> Dextrin + Maltose (R02112, EC 3.2.1.1). Catalysed by alpha-amylase: HMF8227_02611.
Maltodextrin <=> Maltose. Maltodextrin + H2O <=> Maltose (R11262, EC 3.2.1.1). Catalysed by alpha-amylase: HMF8227_02611.
Maltose <=> D-Glucose. Maltose + H2O <=> 2 D-Glucose (R00028, EC 3.2.1.20). Catalysed by alpha-glucosidase: malZ.
Maltose <=> D-Glucose. Amylose + n D-Glucose <=> n Maltose (R05196, EC 2.4.1.25). Catalysed by 4-alpha-glucanotransferase: malQ.
7,8-Dihydrobiopterin <=> Biopterin. 7,8-Dihydrobiopterin + NADP+ <=> Biopterin + NADPH + H+ (R12644, EC 1.5.1.33). Catalysed by pteridine reductase: ptr1 (HMF8227_01346).
Tetrahydrobiopterin <=> Biopterin. Tetrahydrobiopterin + 2 NADP+ <=> Biopterin + 2 NADPH + 2 H+ (R01812, EC 1.5.1.33). Catalysed by pteridine reductase: ptr1.
Tetrahydrobiopterin <=> 4a-Hydroxytetrahydrobiopterin. L-Phenylalanine + Tetrahydrobiopterin + Oxygen <=> L-Tyrosine + 4a-Hydroxytetrahydrobiopterin (R07211, EC 1.14.16.1). Catalysed by phenylalanine-4-hydroxylase: phhA.
4a-Hydroxytetrahydrobiopterin <=> Dihydrobiopterin. 4a-Hydroxytetrahydrobiopterin <=> Dihydrobiopterin + H2O (R04734, EC 4.2.1.96). Catalysed by 4a-hydroxytetrahydrobiopterin dehydratase: pcbD (HMF8227_00843).
Tetrahydrobiopterin <=> 7,8-Dihydrobiopterin. Tetrahydrobiopterin + NADP+ <=> 7,8-Dihydrobiopterin + NADPH + H+ (R11765, EC 1.5.1.3, 1.5.1.33). Catalysed by dihydrofolate reductase: folA; pteridine reductase: ptr1.
Naringenin <=> Naringenin 7-O-beta-D-glucoside. Naringenin 7-O-beta-D-glucoside + H2O <=> Naringenin + beta-D-Glucose (R13081, EC 3.2.1.21). Catalysed by beta-glucosidase: bglX; beta-glucosidase: bglB.
(S)-4-Hydroxymandelonitrile <=> Dhurrin. Dhurrin + H2O <=> (S)-4-Hydroxymandelonitrile + beta-D-Glucose (R10035, EC 3.2.1.21). Catalysed by beta-glucosidase: bglX; beta-glucosidase: bglB.
Reduced FMN <=> Prenylated FMNH2. Dimethylallyl phosphate + Reduced FMN <=> Prenylated FMNH2 + Orthophosphate (R11225, EC 2.5.1.129). Catalysed by flavin prenyltransferase: ubiX.
S-(Hydroxymethyl)glutathione <=> S-Formylglutathione. S-(Hydroxymethyl)glutathione + NAD+ <=> S-Formylglutathione + NADH + H+ (R06983, EC 1.1.1.284). Catalysed by S-(hydroxymethyl)glutathione dehydrogenase / alcohol dehydrogenase: frmA.
S-Formylglutathione <=> Formate. S-Formylglutathione + H2O <=> Formate + Glutathione (R00527, EC 3.1.2.12). Catalysed by S-formylglutathione hydrolase: frmB (HMF8227_00980).
Sarcosine <=> Betaine. 2 S-Adenosyl-L-methionine + Sarcosine <=> 2 S-Adenosyl-L-homocysteine + Betaine (R10061, EC 2.1.1.157). Catalysed by glycine/sarcosine/dimethylglycine N-methyltransferase: gsmT.
5-Oxoproline <=> L-Glutamate. ATP + 5-Oxoproline + 2 H2O <=> ADP + Orthophosphate + L-Glutamate (R00251, EC 3.5.2.9). Catalysed by 5-oxoprolinase (ATP-hydrolysing) subunit A: HMF8227_02661.
Propanoate <=> Propanoyl-CoA. ATP + Propanoate + CoA <=> AMP + Diphosphate + Propanoyl-CoA (R00925, EC 6.2.1.1). Catalysed by acetyl-CoA synthetase: acsS.
D-Tagatose 6-phosphate <=> D-Tagatose 1,6-bisphosphate. D-Tagatose 6-phosphate + ATP <=> D-Tagatose 1,6-bisphosphate + ADP (R03236, EC 2.7.1.11). Catalysed by 6-phosphofructokinase 1: pfkA.
D-Tagatose 6-phosphate <=> D-Tagatose 1,6-bisphosphate. CTP + D-Tagatose 6-phosphate <=> CDP + D-Tagatose 1,6-bisphosphate (R03237, EC 2.7.1.11). Catalysed by 6-phosphofructokinase 1: pfkA.
D-Tagatose 6-phosphate <=> D-Tagatose 1,6-bisphosphate. UTP + D-Tagatose 6-phosphate <=> UDP + D-Tagatose 1,6-bisphosphate (R03238, EC 2.7.1.11). Catalysed by 6-phosphofructokinase 1: pfkA.
D-Tagatose 6-phosphate <=> D-Tagatose 1,6-bisphosphate. ITP + D-Tagatose 6-phosphate <=> IDP + D-Tagatose 1,6-bisphosphate (R03239, EC 2.7.1.11). Catalysed by 6-phosphofructokinase 1: pfkA.
myo-Inositol 4-phosphate <=> myo-Inositol. myo-Inositol 4-phosphate + H2O <=> myo-Inositol + Orthophosphate (R01186, EC 3.1.3.25). Catalysed by myo-inositol-1(or 4)-monophosphatase: impA.
4-Aminobutyraldehyde <=> 4-Aminobutanoate. 4-Aminobutyraldehyde + NADP+ + H2O <=> 4-Aminobutanoate + NADPH + H+ (R01986, EC 1.2.1.3). Catalysed by aldehyde dehydrogenase (NAD+): HMF8227_00223, HMF8227_02833.
4-Aminobutyraldehyde <=> 4-Aminobutanoate. 4-Aminobutyraldehyde + NAD+ + H2O <=> 4-Aminobutanoate + NADH + H+ (R02549, EC 1.2.1.3). Catalysed by aldehyde dehydrogenase (NAD+): HMF8227_00223, HMF8227_02833.
Putrescine <=> 4-Aminobutyraldehyde. Putrescine + Pyruvate <=> 4-Aminobutyraldehyde + L-Alanine (R08714, EC 2.6.1.113). Catalysed by putrescine---pyruvate transaminase: bioA (HMF8227_00221).
Agmatine <=> N1-[(S)-3-amino-3-carboxypropyl]agmatine. N1-[(S)-3-amino-3-carboxypropyl]agmatine + NADP+ + H2O <=> Agmatine + L-Aspartate 4-semialdehyde + NADPH + H+ (R13291, EC 1.5.1.55). Catalysed by carboxyaminopropylagmatine dehydrogenase: lys1 (HMF8227_02643).
N1-[(S)-3-amino-3-carboxypropyl]agmatine <=> N1-(3-Aminopropyl)agmatine. N1-[(S)-3-amino-3-carboxypropyl]agmatine <=> N1-(3-Aminopropyl)agmatine + CO2 (R13284, EC 4.1.1.127). Catalysed by carboxyaminopropylagmatine decarboxylase: nspC (HMF8227_02644).
3,4-Dihydroxymandelaldehyde <=> 3,4-Dihydroxyphenylethyleneglycol. 3,4-Dihydroxyphenylethyleneglycol + NAD+ <=> 3,4-Dihydroxymandelaldehyde + NADH + H+ (R04880, EC 1.1.1.1). Catalysed by S-(hydroxymethyl)glutathione dehydrogenase / alcohol dehydrogenase: frmA.
Creatinine <=> N-Methylhydantoin. Creatinine + H2O <=> N-Methylhydantoin + Ammonia (R02922, EC 3.5.4.21). Catalysed by cytosine/creatinine deaminase: codA.
L-Glutamate 5-semialdehyde <=> L-Glutamate. L-Glutamate 5-semialdehyde + NAD+ + H2O <=> L-Glutamate + NADH + H+ (R00245, EC 1.2.1.88). Catalysed by RHH-type transcriptional regulator, proline utilization regulon repressor / proline dehydrogenase / delta 1-pyrroline-5-carboxylate dehydrogenase: putA.
3'-Phosphoadenylyl sulfate <=> Adenylyl sulfate. 3'-Phosphoadenylyl sulfate + H2O <=> Adenylyl sulfate + Orthophosphate (R00508, EC 3.1.3.7). Catalysed by 3'(2'), 5'-bisphosphate nucleotidase: cysQ (HMF8227_00108), HMF8227_01938.
Lactose <=> alpha-D-Glucose + D-Galactose. Lactose + H2O <=> alpha-D-Glucose + D-Galactose (R01678, EC 3.2.1.23). Catalysed by beta-galactosidase: lacZ (HMF8227_02590).
sn-Glycerol 3-phosphate <=> Glycerone phosphate. sn-Glycerol 3-phosphate + NAD+ <=> Glycerone phosphate + NADH + H+ (R00842, EC 1.1.1.94). Catalysed by glycerol-3-phosphate dehydrogenase (NAD(P)+): gpsA (HMF8227_02769).
sn-Glycerol 3-phosphate <=> Glycerone phosphate. sn-Glycerol 3-phosphate + NADP+ <=> Glycerone phosphate + NADPH + H+ (R00844, EC 1.1.1.94). Catalysed by glycerol-3-phosphate dehydrogenase (NAD(P)+): gpsA.

Name of this pathway: Metabolic pathways - Saliniradius amylolyticus
KEGG pathway salh01100
